# Glyoxylate and dicarboxylate metabolism - Mycoplasmopsis bovis CQ-W70
KEGG pathway mbq00630
Organism: Mycoplasmopsis bovis CQ-W70 (Prokaryotes > Bacteria > Mycoplasmatota > Mycoplasmopsis)
Genes are placed on KEGG's reference pathway by orthology. The organism may not use every step.
Only part of this genome's gene assignments is listed here.
Class: Metabolism > Carbohydrate metabolism

Reactions:
- Glycine => L-Serine. 5,10-Methylenetetrahydrofolate + Glycine + H2O <=> Tetrahydrofolate + L-Serine (R00945, EC 2.1.2.1). Catalysed by glycine hydroxymethyltransferase: glyA (K668_00360).
- Glycine => Ammonia. Glycine + Tetrahydrofolate + NAD+ <=> 5,10-Methylenetetrahydrofolate + Ammonia + CO2 + NADH + H+ (R01221, EC 1.4.1.27). Catalysed by dihydrolipoyl dehydrogenase: K668_00505.
